One subsystem of GCA_010120595.1 (dienerlab/2026_strain_course), a genome-scale metabolic model of an organism or community that the file does not name: 6 reactions and 3 genes.

1. Dodecanoyl-[acyl-carrier-protein] hydrolase, EC 3.1.2.21
   H2O + Dodecanoyl-ACP → H+ + ACP + ddca  (cytosol)
   Genes: CP038020_1_1781 or CP038020_1_2140 or CP038020_1_269
   KEGG R04014; MetaNetX MNXR108591

2. fatty-acyl-ACP hydrolase, EC 3.1.2.14
   H2O + Decanoyl-ACP → H+ + ACP + Decanoate  (cytosol)
   KEGG R08158; MetaNetX MNXR111735

3. fatty-acyl-ACP hydrolase, EC 3.1.2.14
   H2O + Myristoyl-ACP → H+ + ACP + Myristic acid  (cytosol)
   KEGG R08159; MetaNetX MNXR111736

4. fatty-acyl-ACP hydrolase, EC 3.1.2.14
   H2O + Octanoyl-ACP → H+ + ACP + octanoate  (cytosol)
   KEGG R08157; MetaNetX MNXR111734

5. fatty-acyl-ACP hydrolase, EC 3.1.2.14
   H2O + Octadecanoyl-ACP → H+ + ACP + ocdca  (cytosol)

6. RXN-9548, EC 3.1.2.14
   H2O + Stearoyl-[acyl-carrier protein] → H+ + ACP + ocdca  (cytosol)

Subsystem: palmitoleate biosynthesis II (plants and bacteria)